One subsystem of Ruminococcus (TobyL98/RP2_gutFBA), a genome-scale metabolic model of Mediterraneibacter gnavus ATCC 29149: 14 reactions and 14 genes.

1. 5aizc decarboxylase
   H+ + 5-amino-1-(5-phospho-D-ribosyl)imidazole-4-carboxylate → CO2 + 5-amino-1-(5-phospho-D-ribosyl)imidazole  (cytosol)
   Genes: 411470.6.peg.2233

2. Adenosine deaminase, EC 3.5.4.4
   H2O + H+ + Adenosine → Ammonium + Inosine  (cytosol)
   Genes: 411470.6.peg.2219

3. purine-nucleoside phosphorylase (Inosine), EC 2.4.2.1, 2.4.2.15
   phosphate + Inosine ⇌ Hypoxanthine + alpha-D-Ribose 1-phosphate  (cytosol)
   Genes: 411470.6.peg.2221

4. purine-nucleoside phosphorylase (Deoxyinosine), EC 2.4.2.1, 2.4.2.4
   phosphate + Deoxyinosine ⇌ Hypoxanthine + 2-Deoxy-D-ribose 1-phosphate  (cytosol)
   Genes: 411470.6.peg.2221

5. purine-nucleoside phosphorylase (Deoxyadenosine), EC 2.4.2.1
   phosphate + 2-deoxyadenosine ⇌ Adenine + 2-Deoxy-D-ribose 1-phosphate  (cytosol)
   Genes: 411470.6.peg.2221

6. purine-nucleoside phosphorylase (Deoxyguanosine), EC 2.4.2.1, 2.4.2.4
   phosphate + Deoxyguanosine ⇌ 2-Deoxy-D-ribose 1-phosphate + Guanine  (cytosol)
   Genes: 411470.6.peg.2221

7. guanine deaminase, EC 3.5.4.3
   H2O + H+ + Guanine → Ammonium + Xanthine  (cytosol)
   Genes: 411470.6.peg.3197 or (411470.6.peg.437 and 411470.6.peg.438)

8. xanthine phosphoribosyltransferase, EC 2.4.2.22, 2.4.2.8
   5-Phospho-alpha-D-ribose 1-diphosphate + Xanthine → Diphosphate + Xanthosine 5'-phosphate  (cytosol)
   Genes: 411470.6.peg.2581 or 411470.6.peg.2672

9. xanthine:NAD+ oxidoreductase Purine metabolism EC:1.17.1.4
   H2O + NAD+ + Xanthine → H+ + NADH + Urate  (cytosol)
   Genes: (411470.6.peg.1888 and 411470.6.peg.3194 and 411470.6.peg.3195) or (411470.6.peg.3194 and 411470.6.peg.3195 and 411470.6.peg.3196)

10. purine-nucleoside phosphorylase (Guanosine), EC 2.4.2.1, 2.4.2.15
   phosphate + Guanosine ⇌ Guanine + alpha-D-Ribose 1-phosphate  (cytosol)
   Genes: 411470.6.peg.2221

11. adenosine hydrolase, EC 3.2.2.1, 3.2.2.7, 3.2.2.8
   H2O + Adenosine → Adenine + D-ribose  (cytosol)
   Genes: 411470.6.peg.2610 and 411470.6.peg.2614

12. R06605 (unclear reaction, KEGG)
   H+ + 5-Hydroxy-2-oxo-4-ureido-2,5-dihydro-1H-imidazole-5-carboxylate → CO2 + (R)-Allantoin  (cytosol)

13. 2-oxo-4-hydroxy-4-carboxy-5-ureidoimidazoline decarboxylase
   H+ + 5-Hydroxy-2-oxo-4-ureido-2,5-dihydro-1H-imidazole-5-carboxylate → CO2 + Allantoin  (cytosol)

14. RE3352
   H2O + 5-Hydroxyisourate ⇌ CO2 + Allantoin  (cytosol)

Genes: 411470.6.peg.2233, 411470.6.peg.2219, 411470.6.peg.2610, 411470.6.peg.2614, 411470.6.peg.3197, 411470.6.peg.437, 411470.6.peg.438, 411470.6.peg.2221, 411470.6.peg.2581, 411470.6.peg.2672, 411470.6.peg.1888, 411470.6.peg.3194, 411470.6.peg.3195, 411470.6.peg.3196

Subsystem: Purine catabolism